gapseq_com (YunliEricHsieh/IMIC): L-arginine degradation II (AST pathway)
Organism: an organism or community that the file does not name
8 reactions and 9 genes.
The model file names no subsystems; reactions are grouped by the subsystem or pathway that their identifiers have in BiGG, VMH, KEGG or MetaCyc, so a group may be only a fragment of its pathway.

1. succinyl-CoA:L-arginine N2-succinyltransferase
   Succinyl-CoA-c0 + L-Arginine-c0 => H+-c0 + N2-Succinyl-L-arginine-c0 + CoA-c0  (c 8)
   Genes: HLX50_04925

2. N2-succinyl-L-arginine iminohydrolase (decarboxylating)
   2 H+-c0 + N2-Succinyl-L-arginine-c0 + 2 H2O-c0 => N2-Succinyl-L-ornithine-c0 + CO2-c0 + 2 NH3-c0  (c 8)
   Genes: HLX50_09355

3. N2-succinyl-L-ornithine:2-oxoglutarate 5-aminotransferase
   N2-Succinyl-L-ornithine-c0 + 2-Oxoglutarate-c0 => N-Succinyl-L-glutamate 5-semialdehyde-c0 + L-Glutamate-c0  (c 8)
   Genes: HLX50_08390

4. N-succinyl-L-glutamate 5-semialdehyde:NAD+ oxidoreductase
   N-Succinyl-L-glutamate 5-semialdehyde-c0 + NAD-c0 + H2O-c0 => 2 H+-c0 + NADH-c0 + N-Succinyl-L-glutamate-c0  (c 8)
   Genes: HLX50_09540 or HLX50_09810

5. N-succinyl-L-glutamate 5-semialdehyde:NAD+ oxidoreductase
   2 H+-c0 + NADH-c0 + N-Succinyl-L-glutamate-c0 => N-Succinyl-L-glutamate 5-semialdehyde-c0 + NAD-c0 + H2O-c0  (c 8)
   Genes: HLX50_22300

6. N2-succinyl-L-ornithine:2-oxoglutarate 5-aminotransferase
   N-Succinyl-L-glutamate 5-semialdehyde-c0 + L-Glutamate-c0 => N2-Succinyl-L-ornithine-c0 + 2-Oxoglutarate-c0  (c 8)
   Genes: HLX50_12035

7. N-succinyl-L-glutamate amidohydrolase
   N-Succinyl-L-glutamate-c0 + H2O-c0 => Succinate-c0 + L-Glutamate-c0  (c 8)
   Genes: HLX50_02795

8. N-succinyl-L-glutamate amidohydrolase
   Succinate-c0 + L-Glutamate-c0 => N-Succinyl-L-glutamate-c0 + H2O-c0  (c 8)
   Genes: HLX50_22365